Metabolic pathways - Ursus arctos (brown bear) (part 14 of 14)
KEGG pathway uah01100
Organism: Ursus arctos (brown bear) (Eukaryotes > Animals > Mammals > Carnivora)
The steps and any description are KEGG's general ones. This genome's genes are matched to them by orthology.

Further reactions
  9(10)-EpOME <=> Linoleate. Linoleate + Oxygen + NADPH + H+ <=> 9(10)-EpOME + NADP+ + H2O (R07055, EC 1.14.14.1). Catalysed by cytochrome P450 family 1 subfamily A2: 113240971; cytochrome P450 family 2 subfamily C: 113243099, 113251748, 125282749; cytochrome P450 family 2 subfamily J: 113254606; cytochrome P450 family 3 subfamily A: 113249444, 113249757, 113267901, 113267902.
  12(13)-EpOME <=> Linoleate. Linoleate + Oxygen + NADPH + H+ <=> 12(13)-EpOME + NADP+ + H2O (R07056, EC 1.14.14.1). Catalysed by cytochrome P450 family 1 subfamily A2: 113240971; cytochrome P450 family 2 subfamily C: 113243099, 113251748, 125282749; cytochrome P450 family 2 subfamily J: 113254606; cytochrome P450 family 3 subfamily A: 113249444, 113249757, 113267901, 113267902.
  1-(1-Alkenyl)-sn-glycero-3-phosphoethanolamine <=> O-1-Alk-1-enyl-2-acyl-sn-glycero-3-phosphoethanolamine. O-1-Alk-1-enyl-2-acyl-sn-glycero-3-phosphoethanolamine + H2O <=> 1-(1-Alkenyl)-sn-glycero-3-phosphoethanolamine + Carboxylate (R07379, EC 3.1.1.4). Catalysed by secretory phospholipase A2: PLA2G3, PLA2G12A, PLA2G12B, PLA2G1B, PLA2G2C, PLA2G2F, PLA2G2D, PLA2G5, PLA2G2E, 113270877, 130542973; phospholipase B1, membrane-associated: PLB1; cytosolic phospholipase A2: PLA2G4F, PLA2G4D, PLA2G4E, PLA2G4B, PLA2G4A; calcium-independent phospholipase A2: PLA2G6; HRAS-like suppressor 3: PLAAT3, 113244203.
  1-(1-Alkenyl)-sn-glycero-3-phosphoethanolamine <=> 1-(1-Alkenyl)-sn-glycerol. 1-(1-Alkenyl)-sn-glycero-3-phosphoethanolamine + H2O <=> 1-(1-Alkenyl)-sn-glycerol + Ethanolamine phosphate (R07380, EC 3.1.4.-). Catalysed by ectonucleotide pyrophosphatase/phosphodiesterase family member 6: ENPP6 (113262253).
  1-(1-Alkenyl)-sn-glycero-3-phosphoethanolamine <=> 1-(1-Alkenyl)-sn-glycero-3-phosphate. 1-(1-Alkenyl)-sn-glycero-3-phosphoethanolamine + H2O <=> 1-(1-Alkenyl)-sn-glycero-3-phosphate + Ethanolamine (R07388, EC 3.1.4.39). Catalysed by ectonucleotide pyrophosphatase/phosphodiesterase family member 2: ENPP2 (113252777); lysophospholipase D: GDPD3 (113267647), GDPD1 (113268887).
  (R)-Lipoate <=> Lipoyl-AMP. ATP + (R)-Lipoate <=> Diphosphate + Lipoyl-AMP (R07770, EC 6.3.1.20). Catalysed by medium-chain acyl-CoA ligase / lipoate-activating enzyme: ACSM1.
  4-Fluoromuconolactone <=> 2-Maleylacetate. 4-Fluoromuconolactone + H2O <=> 2-Maleylacetate + Hydrofluoric acid (R08121, EC 3.1.1.45). Catalysed by carboxymethylenebutenolidase: CMBL.
  9-cis-Retinol <=> 9-cis-Retinal. 9-cis-Retinol + NAD+ <=> 9-cis-Retinal + NADH + H+ (R08382, EC 1.1.1.315). Catalysed by 11-cis-retinol dehydrogenase / 3alpha-hydroxysteroid dehydrogenase: RDH5.
  9-cis-Retinal <=> 9-cis-Retinoic acid. 9-cis-Retinal + Oxygen + H2O <=> 9-cis-Retinoic acid + Hydrogen peroxide (R08384, EC 1.2.3.1). Catalysed by aldehyde oxidase: 113250605, AOX1, 113250607.
  9-cis-Retinal <=> 9-cis-Retinoic acid. 9-cis-Retinal + NAD+ + H2O <=> 9-cis-Retinoic acid + NADH + H+ (R08385, EC 1.2.1.36). Catalysed by retinal dehydrogenase: ALDH1A3, ALDH1A2, 113269854, 125282684, ALDH1A1.
  9-cis-Retinol <=> 9-cis-Retinal. 9-cis-Retinol + NADP+ <=> 9-cis-Retinal + NADPH + H+ (R08383, EC 1.1.1.-). Catalysed by dehydrogenase/reductase SDR family member 4: 113246025; retinol dehydrogenase 11: RDH11; retinol dehydrogenase 12: RDH12.
  5alpha-Pregnane-3,20-dione <=> Allopregnanolone. 5alpha-Pregnane-3,20-dione + NADPH + H+ <=> Allopregnanolone + NADP+ (R08957, EC 1.1.1.213). Catalysed by aldo-keto reductase family 1 member C3: 113241124.
  Allopregnanolone <=> 5alpha-Pregnane-3alpha,17alpha-diol-20-one. Allopregnanolone + [Reduced NADPH---hemoprotein reductase] + Oxygen <=> 5alpha-Pregnane-3alpha,17alpha-diol-20-one + [Oxidized NADPH---hemoprotein reductase] + H2O (R13213, EC 1.14.14.19). Catalysed by steroid 17alpha-monooxygenase / 17alpha-hydroxyprogesterone deacetylase: 113251880.
  5alpha-Pregnan-20alpha-ol-3-one <=> 5alpha-Pregnane-3alpha,20alpha-diol. 5alpha-Pregnan-20alpha-ol-3-one + NADPH + H+ <=> 5alpha-Pregnane-3alpha,20alpha-diol + NADP+ (R08960, EC 1.1.1.213). Catalysed by aldo-keto reductase family 1 member C3: 113241124.
  N-Acetyl-D-galactosamine <=> N-Acetyl-alpha-D-galactosamine 1-phosphate. N-Acetyl-D-galactosamine + ATP <=> N-Acetyl-alpha-D-galactosamine 1-phosphate + ADP (R08967, EC 2.7.1.157). Catalysed by N-acetylgalactosamine kinase: GALK2 (113269599).
  Links Long-chain acyl-CoA and CoA. Long-chain acyl-CoA + H2O <=> Long-chain fatty acid + CoA (R09450, EC 3.1.2.2). Catalysed by acyl-coenzyme A thioesterase 1/2/4: 113249573, 113250106, 113270361, 130544777, 130544778; acyl-coenzyme A thioesterase THEM4: THEM4 (113246173); acyl-coenzyme A thioesterase 7: ACOT7; acyl-coenzyme A thioesterase THEM5: THEM5 (113246103); acyl-coenzyme A thioesterase MBLAC2: MBLAC2 (113255113).
  Prostaglandin F2alpha <=> Prostaglandin H2. Thioredoxin + Prostaglandin H2 <=> Thioredoxin disulfide + Prostaglandin F2alpha (R09506, EC 1.11.1.20). Catalysed by prostamide/prostaglandin F2alpha synthase: PRXL2B (113270607).
  FADH2 <=> FAD. FAD + NADPH + H+ <=> FADH2 + NADP+ (R09520, EC 1.5.1.30). Catalysed by biliverdin reductase / flavin reductase: BLVRB.
  Phosphatidylinositol-3,4,5-trisphosphate <=> 1-Phosphatidyl-1D-myo-inositol 3,4-bisphosphate. Phosphatidylinositol-3,4,5-trisphosphate + H2O <=> 1-Phosphatidyl-1D-myo-inositol 3,4-bisphosphate + Orthophosphate (R09827, EC 3.1.3.36, 3.1.3.86). Catalysed by inositol polyphosphate 5-phosphatase INPP5B/F: INPP5B, OCRL; phosphatidylinositol-3,4,5-trisphosphate 5-phosphatase 1: INPP5D (113250332); phosphatidylinositol-3,4,5-trisphosphate 5-phosphatase 2: INPPL1 (113269258); inositol polyphosphate 5-phosphatase INPP5E: INPP5E; synaptojanin: SYNJ2, SYNJ1.
  Leukotriene C4 <=> Leukotriene D4. Leukotriene C4 + H2O <=> Leukotriene D4 + L-Glutamate (R09875, EC 3.4.19.14). Catalysed by gamma-glutamyltranspeptidase / glutathione hydrolase / leukotriene-C4 hydrolase: GGT5, GGT1.
  2,3-Epoxymenaquinone <=> Menaquinol. 2,3-Epoxymenaquinone + Gla protein + H2O <=> Menaquinol + Gla protein precursor + CO2 + Oxygen (R09991, EC 4.1.1.90). Catalysed by vitamin K-dependent gamma-carboxylase: GGCX.
  2,3-Epoxymenaquinone <=> Menaquinone. 2,3-Epoxymenaquinone + Dithiothreitol <=> Menaquinone + Oxidized dithiothreitol + H2O (R09992, EC 1.17.4.4). Catalysed by vitamin-K-epoxide reductase (warfarin-sensitive): VKORC1, VKORC1L1.
  Linamarin <=> Acetone cyanohydrin. Linamarin + H2O <=> Acetone cyanohydrin + beta-D-Glucose (R10040, EC 3.2.1.21). Catalysed by beta-glucosidase: 113266744.
  N-Acetylaspartylglutamylglutamate <=> N-Acetylaspartylglutamate. N-Acetylaspartylglutamylglutamate + H2O <=> N-Acetylaspartylglutamate + L-Glutamate (R10688, EC 3.4.17.21). Catalysed by glutamate carboxypeptidase II (folate hydrolase 1): 113269424, 125281621.
  N-Acetylaspartylglutamate <=> N-Acetyl-L-aspartate. ATP + N-Acetyl-L-aspartate + L-Glutamate <=> ADP + Orthophosphate + N-Acetylaspartylglutamate (R10678, EC 6.3.2.41, 6.3.2.42). Catalysed by beta-citrylglutamate/N-acetylaspartylglutamate synthase: RIMKLB; N-acetylaspartylglutamate/N-acetylaspartylglutamylglutamate synthase: RIMKLA (113254814).
  N-Acetylaspartylglutamate <=> N-Acetyl-L-aspartate. N-Acetylaspartylglutamate + H2O <=> N-Acetyl-L-aspartate + L-Glutamate (R10687, EC 3.4.17.21). Catalysed by glutamate carboxypeptidase II (folate hydrolase 1): 113269424, 125281621.
  N-Acetylaspartylglutamylglutamate <=> N-Acetylaspartylglutamate. ATP + N-Acetylaspartylglutamate + L-Glutamate <=> ADP + Orthophosphate + N-Acetylaspartylglutamylglutamate (R10693, EC 6.3.2.42). Catalysed by N-acetylaspartylglutamate/N-acetylaspartylglutamylglutamate synthase: RIMKLA.
  Very-long-chain (3R)-3-hydroxyacyl-CoA <=> Very-long-chain 3-oxoacyl-CoA. Very-long-chain (3R)-3-hydroxyacyl-CoA + NADP+ <=> Very-long-chain 3-oxoacyl-CoA + NADPH + H+ (R10826, EC 1.1.1.330). Catalysed by 17beta-estradiol 17-dehydrogenase / very-long-chain 3-oxoacyl-CoA reductase: HSD17B12.
  Very-long-chain (3R)-3-hydroxyacyl-CoA <=> Very-long-chain trans-2,3-dehydroacyl-CoA. Very-long-chain (3R)-3-hydroxyacyl-CoA <=> Very-long-chain trans-2,3-dehydroacyl-CoA + H2O (R10827, EC 4.2.1.134). Catalysed by very-long-chain (3R)-3-hydroxyacyl-CoA dehydratase: HACD3 (113240874), HACD1 (113241365), HACD2 (113252377), HACD4 (113260582).
  1-Phosphatidyl-1D-myo-inositol 3,5-bisphosphate <=> 1-Phosphatidyl-1D-myo-inositol 5-phosphate. 1-Phosphatidyl-1D-myo-inositol 3,5-bisphosphate + H2O <=> 1-Phosphatidyl-1D-myo-inositol 5-phosphate + Orthophosphate (R10928, EC 3.1.3.95). Catalysed by myotubularin: MTM1; myotubularin-related protein 1/2: MTMR1 (113246821), MTMR2 (113259810); myotubularin-related protein 3/4: MTMR3 (113245022), MTMR4 (113268876); myotubularin-related protein 6/7/8: MTMR6 (113251190), MTMR7 (113262003); myotubularin-related protein 14: MTMR14 (113257139).
  1-Phosphatidyl-1D-myo-inositol 5-phosphate <=> 1-Phosphatidyl-D-myo-inositol 4,5-bisphosphate. ATP + 1-Phosphatidyl-1D-myo-inositol 5-phosphate <=> ADP + 1-Phosphatidyl-D-myo-inositol 4,5-bisphosphate (R05803, EC 2.7.1.149). Catalysed by 1-phosphatidylinositol-5-phosphate 4-kinase: PIP4K2A (113241338), PIP4K2C (113256375), PIP4K2B (113265540).
  (S)-2-Aminobutanoate <=> 2-Oxobutanoate. (S)-2-Aminobutanoate + 2-Oxoglutarate <=> 2-Oxobutanoate + L-Glutamate (R10991, EC 2.6.1.42). Catalysed by branched-chain amino acid aminotransferase: BCAT2, BCAT1.
  (S)-2-Aminobutanoate <=> 2-Oxobutanoate. L-Alanine + 2-Oxobutanoate <=> Pyruvate + (S)-2-Aminobutanoate (R10992, EC 2.6.1.44). Catalysed by alanine-glyoxylate transaminase / (R)-3-amino-2-methylpropionate-pyruvate transaminase: AGXT2.
  (S)-2-Aminobutanoate <=> gamma-L-Glutamyl-L-2-aminobutyrate. ATP + L-Glutamate + (S)-2-Aminobutanoate <=> ADP + Orthophosphate + gamma-L-Glutamyl-L-2-aminobutyrate (R10993, EC 6.3.2.2). Catalysed by glutamate---cysteine ligase catalytic subunit: GCLC; glutamate---cysteine ligase regulatory subunit: GCLM.
  gamma-L-Glutamyl-L-2-aminobutyrate <=> Ophthalmate. ATP + gamma-L-Glutamyl-L-2-aminobutyrate + Glycine <=> ADP + Orthophosphate + Ophthalmate (R10994, EC 6.3.2.3). Catalysed by glutathione synthase: GSS.
  Isomaltose <=> D-Glucose. Isomaltose + H2O <=> alpha-D-Glucose + D-Glucose (R01718, EC 3.2.1.10). Catalysed by sucrase-isomaltase: SI.
  1-Phosphatidyl-1D-myo-inositol 3,5-bisphosphate <=> 1-Phosphatidyl-1D-myo-inositol 3-phosphate. 1-Phosphatidyl-1D-myo-inositol 3,5-bisphosphate + H2O <=> 1-Phosphatidyl-1D-myo-inositol 3-phosphate + Orthophosphate (R12124, EC 3.1.3.-). Catalysed by phosphatidylinositol 3,5-bisphosphate 5-phosphatase: FIG4 (113264745).
  Polyprenol <=> Dolichol. Dolichol + NADP+ <=> Polyprenol + NADPH + H+ (R12299, EC 1.3.1.94). Catalysed by 3-oxo-5-alpha-steroid 4-dehydrogenase 3 / polyprenol reductase: SRD5A3.
  Dolichol <=> Dolichyl phosphate. CTP + Dolichol <=> CDP + Dolichyl phosphate (R01018, EC 2.7.1.108). Catalysed by dolichol kinase: DOLK (113266489).
  Dolichol <=> Dolichal. Dolichol + NADP+ <=> Dolichal + NADPH + H+ (R13403, EC 1.1.1.441). Catalysed by polyprenol dehydrogenase [NAD(P)H]: 113240784, 130544375.
  Dolichal <=> ditrans,polycis-Polyprenal. Dolichal + NADP+ <=> ditrans,polycis-Polyprenal + NADPH + H+ (R13444, EC 1.3.1.94). Catalysed by 3-oxo-5-alpha-steroid 4-dehydrogenase 3 / polyprenol reductase: SRD5A3.
  C22972 <=> C22966 + Hexadecanoic acid. C22972 + H2O <=> C22966 + Hexadecanoic acid (R12687, EC 3.-.-.-). Catalysed by GPI inositol-deacylase: PGAP1.
  C22966 <=> C22967. C22966 + H2O <=> C22967 + Unsaturated fatty acid (R13395, EC 3.1.1.-). Catalysed by post-GPI attachment to proteins factor 3: PGAP3.
  Daidzin <=> Daidzein. Daidzin + H2O <=> Daidzein + beta-D-Glucose (R13051, EC 3.2.1.21). Catalysed by beta-glucosidase: 113266744.
  Sialyl-3-paragloboside <=> IV4GalNAcb-SPG ganglioside. Sialyl-3-paragloboside + UDP-N-acetyl-D-galactosamine <=> IV4GalNAcb-SPG ganglioside + UDP (R13169, EC 2.4.1.165). Catalysed by beta-1,4-N-acetylgalactosaminyltransferase 2: B4GALNT2 (113265596).
  Globo-H <=> Globo-A. Globo-H + UDP-N-acetyl-D-galactosamine <=> Globo-A + UDP (R13171, EC 2.4.1.40). Catalysed by histo-blood group ABO system transferase: 113266557, 113266558.
  Globo-H <=> Globo-B. Globo-H + UDP-D-galactose <=> Globo-B + UDP (R13172, EC 2.4.1.37). Catalysed by histo-blood group ABO system transferase: 113266557, 113266558.
  5alpha-Pregnane-3,20-dione <=> 5alpha-Pregnan-17alpha-ol-3,20-dione. 5alpha-Pregnane-3,20-dione + [Reduced NADPH---hemoprotein reductase] + Oxygen <=> 5alpha-Pregnan-17alpha-ol-3,20-dione + [Oxidized NADPH---hemoprotein reductase] + H2O (R13212, EC 1.14.14.19). Catalysed by steroid 17alpha-monooxygenase / 17alpha-hydroxyprogesterone deacetylase: 113251880.
  (GlcN)1 (Man)3 (EtN)2 (P)2 (protein)1 (Ino-P)1 <=> (GalNAc)1 (GlcN)1 (Man)3 (EtN)2 (P)2 (protein)1 (Ino-P)1. UDP-N-acetyl-D-galactosamine + G13046 <=> UDP + G13350 (R13390). Catalysed by post-GPI attachment to proteins factor 4: PGAP4 (113260380).
  (GalNAc)1 (GlcN)1 (Man)3 (EtN)2 (P)2 (protein)1 (Ino-P)1 <=> (Gal)1 (GalNAc)1 (GlcN)1 (Man)3 (EtN)2 (P)2 (protein)1 (Ino-P)1. UDP-D-galactose + G13350 <=> UDP + G13351 (R13391, EC 2.4.1.62). Catalysed by ganglioside galactosyltransferase: B3GALT4.
  Polyprenol <=> ditrans,polycis-Polyprenal. Polyprenol + NAD+ <=> ditrans,polycis-Polyprenal + NADH + H+ (R13402, EC 1.1.1.441). Catalysed by polyprenol dehydrogenase [NAD(P)H]: 113240784, 130544375.
  21-Deoxycortisol <=> 11beta-Hydroxyandrost-4-ene-3,17-dione. 21-Deoxycortisol + [Reduced NADPH---hemoprotein reductase] + Oxygen <=> 11beta-Hydroxyandrost-4-ene-3,17-dione + Acetate + [Oxidized NADPH---hemoprotein reductase] + H2O (R13460, EC 1.14.14.32). Catalysed by steroid 17alpha-monooxygenase / 17alpha-hydroxyprogesterone deacetylase: 113251880.
  Acyl-[acyl-carrier protein] + Malonyl-[acyl-carrier protein] <=> 3-Oxoacyl-[acyl-carrier protein] + CO2 + Acyl-carrier protein (R02768, EC 2.3.1.179). Catalysed by 3-oxoacyl-[acyl-carrier-protein] synthase II: OXSM.

Other genes on the map
  113252198: cytochrome b-c1 complex subunit Rieske, mitochondrial [K00411; EC 7.1.1.8]
  113247619: ubiquinol-cytochrome c reductase cytochrome c1 subunit [K00413]
  113256842: cytochrome b-c1 complex subunit 1, mitochondrial isoform X1 [K00414]
  113267549: cytochrome b-c1 complex subunit 2, mitochondrial [K00415]
  113254727: ubiquinol-cytochrome c reductase subunit 6 [K00416]
  113261786: ubiquinol-cytochrome c reductase subunit 6 [K00416]
  113252908: ubiquinol-cytochrome c reductase subunit 7 [K00417]
  113256552: ubiquinol-cytochrome c reductase subunit 7 [K00417]
  113261724: ubiquinol-cytochrome c reductase subunit 8 [K00418]
  113245020: ubiquinol-cytochrome c reductase subunit 9 [K00419]
  113242741: ubiquinol-cytochrome c reductase subunit 10 [K00420]
  SCD (113251832): stearoyl-CoA desaturase [K00507; EC 1.14.19.1]
  SCD5 (113263212): stearoyl-CoA desaturase 5 [K00507; EC 1.14.19.1]
  B3GAT1 (113259843): galactosylgalactosylxylosylprotein 3-beta-glucuronosyltransferase 1 [K00735; EC 2.4.1.135]
  ST6GAL2 (113267699): beta-galactoside alpha-2,6-sialyltransferase 2 isoform X1 [K00779; EC 2.4.3.1]
  ATP4A (113244763): potassium-transporting ATPase alpha chain 1 [K01542; EC 7.2.2.19]
  ATP4B (113247563): potassium-transporting ATPase subunit beta [K01543; EC 7.2.2.19]
  ATP12A (125281802): potassium-transporting ATPase alpha chain 2 [K01544; EC 7.2.2.19]
  GLCE (113240917): D-glucuronyl C5-epimerase isoform X3 [K01793; EC 5.1.3.17]
  ATP5PB (113244431): ATP synthase F(0) complex subunit B1, mitochondrial [K02127]
  ATP5MC3 (113250747): ATP synthase F(0) complex subunit C3, mitochondrial [K02128]
  ATP5MC2 (113257544): ATP synthase F(0) complex subunit C2, mitochondrial [K02128]
  ATP5MC1 (113265594): ATP synthase F(0) complex subunit C1, mitochondrial [K02128]
  ATP5ME (113245737): F-type H+-transporting ATPase subunit e [K02129]
  113259202: ATP synthase subunit f, mitochondrial-like [K02130]
  ATP5MF (113267913): ATP synthase subunit f, mitochondrial isoform X2 [K02130]
  113268090: ATP synthase subunit f, mitochondrial-like [K02130]
  ATP5PF (113270115): ATP synthase-coupling factor 6, mitochondrial [K02131]
  ATP5F1A (113253374): ATP synthase subunit alpha, mitochondrial [K02132]
  ATP5F1B (113256410): ATP synthase subunit beta, mitochondrial [K02133; EC 7.1.2.2]
  ATP5F1E (113258773): ATP synthase subunit epsilon, mitochondrial [K02135]
  ATP5F1C (113241155): ATP synthase subunit gamma, mitochondrial isoform X1 [K02136]
  ATP5PO (113263260): ATP synthase subunit O, mitochondrial [K02137]
  ATP5PD (113244651): ATP synthase subunit d, mitochondrial [K02138]
  ATP5MG (113260000): F-type H+-transporting ATPase subunit g [K02140]
  113271014: F-type H+-transporting ATPase subunit g [K02140]
  ATP6V1H (113268102): V-type proton ATPase subunit H isoform X2 [K02144]
  ATP6V1A (113251490): V-type proton ATPase catalytic subunit A [K02145; EC 7.1.2.2]
  ATP6V0D1 (113252366): V-type proton ATPase subunit d 1 [K02146]
  ATP6V0D2 (113252979): V-type proton ATPase subunit d 2 [K02146]
  ATP6V1B1 (113244182): V-type proton ATPase subunit B, kidney isoform isoform X1 [K02147]
  ATP6V1B2 (113270020): V-type proton ATPase subunit B, brain isoform [K02147]
  ATP6V1C1 (113252853): V-type proton ATPase subunit C 1 [K02148]
  ATP6V1C2 (113269864): V-type proton ATPase subunit C 2 isoform X6 [K02148]
  ATP6V1D (113248328): V-type proton ATPase subunit D [K02149]
  ATP6V1E2 (113246115): V-type proton ATPase subunit E 2 [K02150]
  ATP6V1E1 (113258061): V-type proton ATPase subunit E 1 [K02150]
  ATP6V1F (113263990): V-type proton ATPase subunit F [K02151]
  ATP6V1G3 (113242584): V-type proton ATPase subunit G 3 [K02152]
  ATP6V1G2 (113243710): V-type proton ATPase subunit G 2 [K02152]
  ATP6V1G1 (113266332): V-type proton ATPase subunit G 1 [K02152]
  ATP6V0E2 (113241468): V-type proton ATPase subunit e 2 [K02153]
  ATP6V0E1 (113264101): V-type proton ATPase subunit e 1 [K02153]
  TCIRG1 (113244006): V-type proton ATPase 116 kDa subunit a 3 [K02154]
  ATP6V0A4 (113264783): V-type proton ATPase 116 kDa subunit a 4 [K02154]
  ATP6V0A1 (113265420): V-type proton ATPase 116 kDa subunit a 1 isoform X1 [K02154]
  ATP6V0A2 (113266887): V-type proton ATPase 116 kDa subunit a 2 isoform X1 [K02154]
  ATP6V0C (113245138): V-type proton ATPase 16 kDa proteolipid subunit c [K02155]
  113265650: cytochrome c oxidase assembly protein subunit 11 [K02258]
  113251944: cytochrome c oxidase assembly protein subunit 17 [K02260]
  113252181: cytochrome c oxidase subunit 4 [K02263]
  113258460: cytochrome c oxidase subunit 4 [K02263]
  113240981: cytochrome c oxidase subunit 5a [K02264]
  113246689: cytochrome c oxidase subunit 5b [K02265]
  113262059: cytochrome c oxidase subunit 5b [K02265]
  113255721: cytochrome c oxidase subunit 6a [K02266]
  113267043: cytochrome c oxidase subunit 6a [K02266]
  113267995: cytochrome c oxidase subunit 6a [K02266]
  113244843: cytochrome c oxidase subunit 6b [K02267]
  113247436: cytochrome c oxidase subunit 6b [K02267]
  113264790: cytochrome c oxidase subunit 6b [K02267]
  COX7A2L (113241827): cytochrome c oxidase subunit 7a [K02270]
  113244847: cytochrome c oxidase subunit 7a [K02270]
  113261110: cytochrome c oxidase subunit 7a [K02270]
  113242144: cytochrome c oxidase subunit 7b [K02271]
  113254915: cytochrome c oxidase subunit 7b [K02271]
  113262375: cytochrome c oxidase subunit 7b [K02271]
  113255131: cytochrome c oxidase subunit 7c [K02272]
  113266334: cytochrome c oxidase subunit 7c [K02272]
  113266789: cytochrome c oxidase subunit 7c [K02272]
  113244192: cytochrome c oxidase subunit 8 [K02273]
  FUOM (113252097): fucose mutarotase isoform X1 [K02431; EC 5.1.3.29]
  GNPDA1 (113255365): glucosamine-6-phosphate isomerase 1 [K02564; EC 3.5.99.6]
  GNPDA2 (113262452): glucosamine-6-phosphate isomerase 2 [K02564; EC 3.5.99.6]
  NDST1 (113263951): bifunctional heparan sulfate N-deacetylase/N-sulfotransferase 1 isoform X1 [K02576; EC 3.5.1.-, 2.8.2.8]
  NDST2 (113259190): bifunctional heparan sulfate N-deacetylase/N-sulfotransferase 2 isoform X1 [K02577; EC 3.5.1.-, 2.8.2.8]
  113255600: bifunctional heparan sulfate N-deacetylase/N-sulfotransferase 3 [K02578; EC 3.5.1.-, 2.8.2.8]
  NDST4 (113255593): bifunctional heparan sulfate N-deacetylase/N-sulfotransferase 4 [K02579; EC 3.5.1.-, 2.8.2.8]
  SLC33A1 (113254097): acetyl-coenzyme A transporter 1 isoform X1 [K03372; EC 2.3.1.-]
  ATP6V0B (113254775): V-type proton ATPase 21 kDa proteolipid subunit c'' isoform X2 [K03661]
  ST3GAL6 (113250428): type 2 lactosamine alpha-2,3-sialyltransferase [K03792; EC 2.4.3.6]
  NDUFS4 (113263912): NADH dehydrogenase [ubiquinone] iron-sulfur protein 4, mitochondrial [K03937]
  NDUFS5 (113268254): NADH dehydrogenase [ubiquinone] iron-sulfur protein 5 [K03938]
  113249115: NADH dehydrogenase (ubiquinone) Fe-S protein 6 [K03939]
  NDUFS6 (113260793): NADH dehydrogenase [ubiquinone] iron-sulfur protein 6, mitochondrial isoform X1 [K03939]
  NDUFV3 (113254594): NADH dehydrogenase [ubiquinone] flavoprotein 3, mitochondrial isoform X1 [K03944]
  NDUFA1 (113241285): NADH dehydrogenase [ubiquinone] 1 alpha subcomplex subunit 1 [K03945]
  113242340: NADH dehydrogenase (ubiquinone) 1 alpha subcomplex subunit 1 [K03945]
  113251926: NADH dehydrogenase (ubiquinone) 1 alpha subcomplex subunit 1 [K03945]
  113257042: NADH dehydrogenase (ubiquinone) 1 alpha subcomplex subunit 1 [K03945]
  113265763: NADH dehydrogenase (ubiquinone) 1 alpha subcomplex subunit 1 [K03945]
  NDUFA2 (113261833): NADH dehydrogenase [ubiquinone] 1 alpha subcomplex subunit 2 [K03946]
  NDUFA3 (113247437): NADH dehydrogenase [ubiquinone] 1 alpha subcomplex subunit 3 [K03947]
  113253931: NADH dehydrogenase (ubiquinone) 1 alpha subcomplex subunit 3 [K03947]
  113255751: NADH dehydrogenase (ubiquinone) 1 alpha subcomplex subunit 3 [K03947]
  COXFA4L2 (113256390): NADH dehydrogenase [ubiquinone] 1 alpha subcomplex subunit 4-like 2 isoform X2 [K03948]
  113256704: NADH dehydrogenase (ubiquinone) 1 alpha subcomplex subunit 4 [K03948]
  COXFA4 (113260639): cytochrome c oxidase subunit NDUFA4 [K03948]
  113266977: NADH dehydrogenase (ubiquinone) 1 alpha subcomplex subunit 4 [K03948]
  NDUFA5 (125281294): NADH dehydrogenase [ubiquinone] 1 alpha subcomplex subunit 5 [K03949]
  NDUFA6 (113241708): NADH dehydrogenase [ubiquinone] 1 alpha subcomplex subunit 6 [K03950]
  NDUFA7 (113242904): NADH dehydrogenase [ubiquinone] 1 alpha subcomplex subunit 7 [K03951]
  NDUFA8 (113266369): NADH dehydrogenase [ubiquinone] 1 alpha subcomplex subunit 8 [K03952]
  NDUFA9 (113257995): NADH dehydrogenase [ubiquinone] 1 alpha subcomplex subunit 9, mitochondrial isoform X1 [K03953]
  NDUFA10 (113249793): NADH dehydrogenase [ubiquinone] 1 alpha subcomplex subunit 10, mitochondrial isoform X1 [K03954]
  NDUFAB1 (113267578): acyl carrier protein, mitochondrial [K03955]
  NDUFA11 (113242864): NADH dehydrogenase [ubiquinone] 1 alpha subcomplex subunit 11 [K03956]
  NDUFB1 (113267167): NADH dehydrogenase [ubiquinone] 1 beta subcomplex subunit 1 [K03957]
  NDUFB2 (113265140): NADH dehydrogenase [ubiquinone] 1 beta subcomplex subunit 2, mitochondrial [K03958]
  NDUFB3 (113250598): NADH dehydrogenase [ubiquinone] 1 beta subcomplex subunit 3 [K03959]
  113259469: NADH dehydrogenase (ubiquinone) 1 beta subcomplex subunit 3 [K03959]
  NDUFB4 (113252045): NADH dehydrogenase [ubiquinone] 1 beta subcomplex subunit 4 [K03960]
  NDUFB5 (113254753): NADH dehydrogenase [ubiquinone] 1 beta subcomplex subunit 5, mitochondrial isoform X1 [K03961]
  NDUFB6 (113260540): NADH dehydrogenase [ubiquinone] 1 beta subcomplex subunit 6 isoform X1 [K03962]
  NDUFB7 (113247157): NADH dehydrogenase [ubiquinone] 1 beta subcomplex subunit 7 [K03963]
  NDUFB8 (113251835): NADH dehydrogenase [ubiquinone] 1 beta subcomplex subunit 8, mitochondrial isoform X1 [K03964]
  NDUFB9 (113252742): NADH dehydrogenase [ubiquinone] 1 beta subcomplex subunit 9 isoform X2 [K03965]
  NDUFB10 (113245135): NADH dehydrogenase [ubiquinone] 1 beta subcomplex subunit 10 [K03966]
  NDUFC1 (113255686): NADH dehydrogenase [ubiquinone] 1 subunit C1, mitochondrial [K03967]
  NDUFC2 (113269364): NADH dehydrogenase [ubiquinone] 1 subunit C2 [K03968]
  GPAA1 (113247675): glycosylphosphatidylinositol anchor attachment 1 protein [K05289]
  PIGK (113254508): GPI-anchor transamidase [K05290]
  PIGS (113268826): GPI transamidase component PIG-S [K05291]
  PIGT (113258653): GPI transamidase component PIG-T [K05292]
  PIGU (113258516): phosphatidylinositol glycan anchor biosynthesis class U protein isoform X2 [K05293]
  113248234: LOW QUALITY PROTEIN: cytochrome c, testis-specific-like [K08738]
  113261698: cytochrome c [K08738]
  113263367: cytochrome c [K08738]
  B4GALNT3 (113258033): beta-1,4-N-acetylgalactosaminyltransferase 3 [K09656; EC 2.4.1.244]
  B4GALNT4 (113248774): N-acetyl-beta-glucosaminyl-glycoprotein 4-beta-N-acetylgalactosaminyltransferase 1 [K09657; EC 2.4.1.244]
  CHST8 (113244734): carbohydrate sulfotransferase 8 [K09672; EC 2.8.2.-]
  CHST9 (113253309): carbohydrate sulfotransferase 9 isoform X1 [K09673; EC 2.8.2.-]
  CHST10 (113247050): carbohydrate sulfotransferase 10 isoform X2 [K09674; EC 2.8.2.-]
  B3GAT2 (113261131): galactosylgalactosylxylosylprotein 3-beta-glucuronosyltransferase 2 [K10157; EC 2.4.1.135]
  FADS1 (113246984): acyl-CoA (8-3)-desaturase [K10224; EC 1.14.19.44]
  NDUFB11 (113265993): NADH dehydrogenase [ubiquinone] 1 beta subcomplex subunit 11, mitochondrial [K11351]
  NDUFA12 (113256147): NADH dehydrogenase [ubiquinone] 1 alpha subcomplex subunit 12 [K11352]
  113265845: NADH dehydrogenase (ubiquinone) 1 alpha subcomplex subunit 12 [K11352]
  NDUFA13 (113256757): NADH dehydrogenase [ubiquinone] 1 alpha subcomplex subunit 13 [K11353]
  PDHX (113265044): dihydrolipoamide dehydrogenase-binding protein of pyruvate dehydrogenase complex [K13997]
  PFKFB1 (113248669): 6-phosphofructo-2-kinase/fructose-2, 6-bisphosphatase 1 isoform X5 [K19028; EC 2.7.1.105, 3.1.3.46]
  PFKFB2 (113242604): 6-phosphofructo-2-kinase/fructose-2, 6-bisphosphatase 2 isoform X5 [K19029; EC 2.7.1.105, 3.1.3.46]
  PFKFB4 (113256839): 6-phosphofructo-2-kinase/fructose-2, 6-bisphosphatase 4 isoform X1 [K19030; EC 2.7.1.105, 3.1.3.46]
  113241987: fumarylacetoacetate hydrolase domain-containing protein 2A [K29029; EC 5.3.2.2]

Modules complete in this genome
  Steroid hormone biosynthesis, cholesterol => pregnenolone => progesterone (M00107)
  C21-Steroid hormone biosynthesis, progesterone => cortisol/cortisone (M00109)
  C19/C18-Steroid hormone biosynthesis, pregnenolone => androstenedione => estrone (M00110)
  Serine biosynthesis, glycerate-3P => serine (M00020)
  GABA (gamma-Aminobutyrate) shunt (M00027)
  Thyroid hormone biosynthesis, tyrosine => triiodothyronine/thyroxine (M00043)
  C10-C20 isoprenoid biosynthesis, non-plant eukaryotes (M00367)
  Urea cycle (M00029)
  Methionine degradation (M00035)
  Pyrimidine degradation, uracil => beta-alanine, thymine => 3-aminoisobutanoate (M00046)
  De novo purine biosynthesis, PRPP + glutamine => IMP (M00048)
  Adenine ribonucleotide biosynthesis, IMP => ADP,ATP (M00049)
  Guanine ribonucleotide biosynthesis, IMP => GDP,GTP (M00050)
  Pyrimidine ribonucleotide biosynthesis, UMP => UDP/UTP,CDP/CTP (M00052)
  Inositol phosphate metabolism, PI=> PIP2 => Ins(1,4,5)P3 => Ins(1,3,4,5)P4 (M00130)
  Inositol phosphate metabolism, Ins(1,3,4,5)P4 => Ins(1,3,4)P3 => myo-inositol (M00131)
  Inositol phosphate metabolism, Ins(1,3,4)P3 => phytate (M00132)
  Polyamine biosynthesis, arginine => ornithine => putrescine (M00134)
  Lysine degradation, lysine => saccharopine => acetoacetyl-CoA (M00032)
  Deoxyribonucleotide biosynthesis, ADP/GDP/CDP/UDP => dATP/dGTP/dCTP/dUTP (M00053)
  Methionine salvage pathway (M00034)
  Leucine degradation, leucine => acetoacetate + acetyl-CoA (M00036)
  beta-Oxidation, acyl-CoA synthesis (M00086)
  GABA biosynthesis, eukaryotes, putrescine => GABA (M00135)
  Lactosylceramide biosynthesis (M00066)
  C1-unit interconversion, eukaryotes (M00141)
  O-glycan biosynthesis, mucin type core (M00056)
  Glycosaminoglycan biosynthesis, linkage tetrasaccharide (M00057)
  Glycosaminoglycan biosynthesis, chondroitin sulfate backbone (M00058)
  Glycosaminoglycan biosynthesis, heparan sulfate backbone (M00059)
  Cysteine biosynthesis, homocysteine + serine => cysteine (M00338)
  Melatonin biosynthesis, animals, tryptophan => serotonin => melatonin (M00037)
  Tryptophan metabolism, tryptophan => kynurenine => 2-aminomuconate (M00038)
  Catecholamine biosynthesis, tyrosine => dopamine => noradrenaline => adrenaline (M00042)
  Tyrosine degradation, tyrosine => homogentisate (M00044)
  Histidine degradation, histidine => N-formiminoglutamate => glutamate (M00045)
  Creatine pathway (M00047)
  NADH dehydrogenase (ubiquinone) Fe-S protein/flavoprotein complex, mitochondria (M00143)
  NADH dehydrogenase (ubiquinone) 1 alpha subcomplex (M00146)
  NADH dehydrogenase (ubiquinone) 1 beta subcomplex (M00147)
  Citrate cycle, first carbon oxidation, oxaloacetate => 2-oxoglutarate (M00010)
  Glycolysis, core module involving three-carbon compounds (M00002)
  Gluconeogenesis, oxaloacetate => fructose-6P (M00003)
  PRPP biosynthesis, ribose-5P => PRPP (M00005)
  Pentose phosphate pathway, oxidative phase, glucose-6P => ribulose-5P (M00006)
  Glycolysis (Embden-Meyerhof pathway), glucose => pyruvate (M00001)
  Glutathione biosynthesis, glutamate => glutathione (M00118)
  Fatty acid elongation in endoplasmic reticulum (M00415)
  Cholecalciferol biosynthesis (M00103)
  Conjugated bile acid biosynthesis, cholate => taurocholate/glycocholate (M00106)
  Glucuronate pathway (uronate pathway) (M00014)
  Proline biosynthesis, glutamate => proline (M00015)
  Coenzyme A biosynthesis, pantothenate => CoA (M00120)
  C5 isoprenoid biosynthesis, mevalonate pathway (M00095)
  Acylglycerol degradation (M00098)
  Sphingosine biosynthesis (M00099)
  Sphingosine degradation (M00100)
  Cholesterol biosynthesis, FPP => cholesterol (M00101)
  Propanoyl-CoA metabolism, propanoyl-CoA => succinyl-CoA (M00741)
  UDP-Glc biosynthesis, Glc => UDP-Glc (M00549)
  Betaine biosynthesis, choline => betaine (M00555)
  Glycine cleavage system (M00621)
  Galactose degradation, Leloir pathway, galactose => alpha-D-glucose-1P (M00632)
  UDP-Gal biosynthesis, Gal => UDP-Gal (M00554)
  Sulfoglycolipids biosynthesis, ceramide/1-alkyl-2-acylglycerol => sulfatide/seminolipid (M00067)
  Glycosphingolipid biosynthesis, globo-series, LacCer => Gb4Cer (M00068)
  Glycosphingolipid biosynthesis, ganglio series, LacCer => GT3 (M00069)
  Glycosphingolipid biosynthesis, lacto-series, LacCer => Lc4Cer (M00070)
  Glycosphingolipid biosynthesis, neolacto-series, LacCer => nLc4Cer (M00071)
  N-glycosylation by oligosaccharyltransferase (M00072)
  N-glycan precursor trimming (M00073)
  N-glycan biosynthesis, complex type (M00075)
  Dermatan sulfate degradation (M00076)
  Chondroitin sulfate degradation (M00077)
  Heparan sulfate degradation (M00078)
  Keratan sulfate degradation (M00079)
  Fatty acid biosynthesis, initiation (M00082)
  Fatty acid biosynthesis, elongation (M00083)
  Pyruvate oxidation, pyruvate => acetyl-CoA (M00307)
  Fatty acid elongation in mitochondria (M00085)
  beta-Oxidation (M00087)
  Triacylglycerol biosynthesis (M00089)
  Phosphatidylcholine (PC) biosynthesis, choline => PC (M00090)
  Phosphatidylcholine (PC) biosynthesis, PE => PC (M00091)
  Phosphatidylethanolamine (PE) biosynthesis, ethanolamine => PE (M00092)
  Ceramide biosynthesis (M00094)
  beta-Oxidation, peroxisome, VLCFA (M00861)
  Heme biosynthesis, animals and fungi, glycine => heme (M00868)
  Tetrahydrobiopterin biosynthesis, GTP => BH4 (M00842)
  Arginine biosynthesis, ornithine => arginine (M00844)
  Glycogen degradation, glycogen => glucose-6P (M00855)
  Glycogen biosynthesis, glucose-1P => glycogen/starch (M00854)
  Lipoic acid biosynthesis, eukaryotes, octanoyl-ACP => dihydrolipoyl-H (M00882)
  Lipoic acid biosynthesis, animals and bacteria, octanoyl-ACP => dihydrolipoyl-H => dihydrolipoyl-E2 (M00883)
  Molybdenum cofactor biosynthesis, GTP => molybdenum cofactor (M00880)
  UDP-GlcNAc biosynthesis, eukaryotes, Fru-6P => UDP-GlcNAc (M00892)
  O-glycan biosynthesis, mannose type (core M3) (M00872)
  beta-Oxidation, peroxisome, tri/dihydroxycholestanoyl-CoA => choloyl/chenodeoxycholoyl-CoA (M00862)
  Pyrimidine deoxyribonucleotide biosynthesis, UDP => dTTP (M00938)
  Proline degradation, proline => glutamate (M00970)
  Proline metabolism (M00972)
  Guanine ribonucleotide degradation, GMP => Urate (M00959)
  CMP-Neu5Ac/Neu5Gc biosynthesis, animals, UDP-GlcNAc => CMP-Neu5Ac => CMP-Neu5Gc (M00955)
  Betaine metabolism, animals, betaine => glycine (M00974)
  Adenine ribonucleotide degradation, AMP => Urate (M00958)
  NAD biosynthesis, tryptophan => quinolinate => NAD (M00912)
  GDP-L-Fuc biosynthesis, GDP-Man => GDP-L-Fuc (M01016)
  C19-Steroid hormone biosynthesis (androgen backdoor pathway), pregnenolone => androsterone => dihydrotestosterone (M00977)
  GPI-anchor remodeling (M00983)
  UDP-GlcNAc biosynthesis, GlcNAc => UDP-GlcNAc (M01003)
  GDP-Man biosynthesis, Man => GDP-Man (M01015)
  GDP-L-Fuc biosynthesis, L-Fuc => GDP-L-Fuc (M01001)
  GDP-Man biosynthesis, Fru-6P => GDP-Man (M01000)
  C19-Steroid hormone biosynthesis, pregnenolone => testosterone => dihydrotestosterone (M00976)

Related pathways
  Glycolysis / Gluconeogenesis; Citrate cycle (TCA cycle); Pentose phosphate pathway; Pentose and glucuronate interconversions; Fructose and mannose metabolism; Galactose metabolism; Ascorbate and aldarate metabolism; Fatty acid biosynthesis; Fatty acid elongation; Fatty acid degradation; Steroid biosynthesis; Primary bile acid biosynthesis; Ubiquinone and other terpenoid-quinone biosynthesis; Steroid hormone biosynthesis; Oxidative phosphorylation; Arginine biosynthesis; Purine metabolism; Caffeine metabolism; Pyrimidine metabolism; Alanine, aspartate and glutamate metabolism; Glycine, serine and threonine metabolism; Cysteine and methionine metabolism; Valine, leucine and isoleucine degradation; Valine, leucine and isoleucine biosynthesis; Lysine degradation; Arginine and proline metabolism; Histidine metabolism; Tyrosine metabolism; Phenylalanine metabolism; Tryptophan metabolism; Phenylalanine, tyrosine and tryptophan biosynthesis; beta-Alanine metabolism; Taurine and hypotaurine metabolism; Phosphonate and phosphinate metabolism; Selenocompound metabolism; D-Amino acid metabolism; Glutathione metabolism; Starch and sucrose metabolism; N-Glycan biosynthesis; Other glycan degradation; Mucin type O-glycan biosynthesis; Various types of N-glycan biosynthesis; Other types of O-glycan biosynthesis; Mannose type O-glycan biosynthesis; Amino sugar and nucleotide sugar metabolism; Neomycin, kanamycin and gentamicin biosynthesis; Glycosaminoglycan degradation; Glycosaminoglycan biosynthesis - chondroitin sulfate / dermatan sulfate; Glycosaminoglycan biosynthesis - keratan sulfate; Glycosaminoglycan biosynthesis - heparan sulfate / heparin; Glycerolipid metabolism; Inositol phosphate metabolism; Glycosylphosphatidylinositol (GPI)-anchor biosynthesis; Glycerophospholipid metabolism; Ether lipid metabolism; Arachidonic acid metabolism; Linoleic acid metabolism; alpha-Linolenic acid metabolism; Sphingolipid metabolism; Glycosphingolipid biosynthesis - lacto and neolacto series; Glycosphingolipid biosynthesis - globo and isoglobo series; Glycosphingolipid biosynthesis - ganglio series; Pyruvate metabolism; Glyoxylate and dicarboxylate metabolism; Propanoate metabolism; Butanoate metabolism; One carbon pool by folate; Thiamine metabolism; Riboflavin metabolism; Vitamin B6 metabolism; Nicotinate and nicotinamide metabolism; Pantothenate and CoA biosynthesis; Biotin metabolism; Lipoic acid metabolism; Folate biosynthesis; Retinol metabolism; Porphyrin metabolism; Terpenoid backbone biosynthesis; Nitrogen metabolism; Sulfur metabolism; Metabolism of xenobiotics by cytochrome P450; Drug metabolism - cytochrome P450; Drug metabolism - other enzymes; Biosynthesis of unsaturated fatty acids
